Retinol metabolism in Bacteroides oleiciplenus (metagenomic species pangenome msp_1578c)
Subsystem of Gut microbiome atlas model msp_1578c, a genome-scale metabolic model of Bacteroides oleiciplenus (metagenomic species pangenome msp_1578c). It holds 3 reactions.
The model file names no subsystems; reactions are grouped by the subsystem or pathway that their identifiers have in BiGG, VMH, KEGG or MetaCyc, so a group may be only a fragment of its pathway.

1. retinol: NADP+ oxidoreductase, EC 1.1.1.-, 1.1.1.300
   NADPH + H+ + Retinal → NADP + Retinol  (cytosol)

2. 11-cis-retinol: NADP+ oxidoreductase, EC 1.1.1.-
   NADPH + H+ + 11-cis-Retinal → NADP + 11-cis-Retinol  (cytosol)

3. rxn11894, EC 1.1.1.-
   NADP + 9-cis-Retinol ⇌ NADPH + H+ + 9-cis-Retinal  (cytosol)